Pathway: Sulfur cycle - Sinorhizobium prairiense
KEGG pathway spre01320
Organism: Sinorhizobium prairiense (Prokaryotes > Bacteria > Alphaproteobacteria > Sinorhizobium)
The steps and any description are KEGG's general ones. This genome's genes are matched to them by orthology.
Only part of this genome's gene assignments is listed here.
Class: Pathway map

Reactions:
Sulfate => Adenylyl sulfate. ATP + Sulfate <=> Diphosphate + Adenylyl sulfate (R00529, EC 2.7.7.4). Catalysed by bifunctional enzyme CysN/CysC: nodQ (N0Q91_00430); sulfate adenylyltransferase subunit 1: cysN (N0Q91_13190); sulfate adenylyltransferase subunit 2: cysD (N0Q91_00435), cysD (N0Q91_13185), cysD (N0Q91_29340).
Adenylyl sulfate => 3'-Phosphoadenylyl sulfate. ATP + Adenylyl sulfate <=> ADP + 3'-Phosphoadenylyl sulfate (R00509, EC 2.7.1.25). Catalysed by bifunctional enzyme CysN/CysC: nodQ.
